AGORA2 Escherichia coli 10 0833: genome-scale metabolic model of Escherichia coli 10 0833 (version 2.01)
AGORA2 reconstructs the metabolism of human-associated microbes: drafts from KBase/ModelSEED refined with the DEMETER pipeline (Heinken et al. 2023, PMID 36658342).

The model has 3581 reactions, 3131 metabolites and 1380 genes. Metabolites by compartment: cytosol 2021, extracellular space 555, periplasm 555.

Subsystems (reactions, genes):
- Transport, periplasmatic: 1139, 0
- Exchange/demand reaction: 576, 118
- Glycerophospholipid metabolism: 205, 76
- Drug metabolism: 184, 5
- Fatty acid synthesis: 131, 13
- Nucleotide interconversion: 86, 72
- Arginine and proline metabolism: 45, 73
- Cell wall biosynthesis: 39, 36
- Reactions with no subsystem: 39, 21
- Glycolysis/gluconeogenesis: 38, 62
- Xenobiotics metabolism: 37, 40
- Pyruvate metabolism: 34, 65
- Phenylalanine metabolism: 33, 36
- Fructose and mannose metabolism: 33, 57
- Valine, leucine, and isoleucine metabolism: 32, 35
- Methionine and cysteine metabolism: 30, 43
- Lipopolysaccharide biosynthesis: 30, 33
- Folate metabolism: 29, 32
- Ubiquinone and other terpenoid-quinone biosynthesis: 28, 18
- Pentose phosphate pathway: 27, 36
- Pentose and glucuronate interconversions: 27, 43
- Starch and sucrose metabolism: 27, 28
- Citric acid cycle: 24, 36
- Flavonoid, isoflavonoid, and polyphenol metabolism: 24, 21
- Pyrimidine synthesis: 23, 22
- Lysine metabolism: 21, 22
- Fatty acid oxidation: 21, 21
- Vitamin B12 metabolism: 21, 16
- Glycine, serine, alanine, and threonine metabolism: 21, 32
- NAD metabolism: 20, 26
- Terpenoid backbone biosynthesis: 20, 17
- Biotin metabolism: 19, 13
- Propanoate metabolism: 18, 32
- Tryptophan metabolism: 18, 25
- Aminosugar metabolism: 18, 29
- Peptide metabolism: 18, 11
- Purine catabolism: 17, 25
- Histidine metabolism: 17, 21
- Pyrimidine catabolism: 16, 18
- Glyoxylate and dicarboxylate metabolism: 16, 34
- Miscellaneous: 16, 31
- Vitamin B6 metabolism: 15, 21
- Vitamin B2 metabolism: 15, 20
- Thiamine metabolism: 15, 22
- Galactose metabolism: 15, 21
- Alanine and aspartate metabolism: 14, 19
- CoA synthesis: 13, 12
- Purine synthesis: 13, 13
- Sphingolipid metabolism: 13, 8
- Glutathione metabolism: 12, 24
- Glutamate metabolism: 12, 23
- Sulfur metabolism: 12, 21
- Inositol phosphate metabolism: 11, 10
- Tyrosine metabolism: 9, 15
- Urea cycle: 9, 19
- Heme synthesis: 9, 11
- Ascorbate and aldarate metabolism: 8, 13
- Butanoate metabolism: 8, 7
- Beta-alanine metabolism: 8, 18
- N-glycan degradation: 8, 9
- Nitrogen metabolism: 7, 6
- Bile acid metabolism: 6, 2
- Plant polysaccharide degradation: 6, 5
- Nucleotide sugar metabolism: 6, 10
- Others: 6, 8
- Methane metabolism: 5, 6
- Cholesterol metabolism: 5, 6
- O-glycan degradation: 5, 3
- Naphthalene degradation: 5, 3
- Unassigned: 5, 8
- Aminobenzoate degradation: 4, 7
- Nucleotide salvage pathway: 4, 6
- Phenylpropanoid biosynthesis: 4, 2
- Squalene and cholesterol synthesis: 4, 7
- Geraniol degradation: 4, 8
- Vitamin A metabolism: 4, 9
- Fluorobenzoate degradation: 3, 1
- Benzoate degradation: 3, 2
- Tetrahydrobiopterin metabolism: 3, 2
- Primary amine metabolism: 3, 4
- Fatty acid biosynthesis: 3, 2
- Taurine and hypotaurine metabolism: 3, 7
- ROS detoxification: 3, 12
- Polycyclic aromatic hydrocarbon degradation: 2, 1
- Zeatin biosynthesis: 2, 2
- Toluene degradation: 2, 3
- Atrazine degradation: 2, 2
- Oxidative phosphorylation: 2, 3
- Steroid metabolism: 2, 4
- Biosynthesis of siderophore group nonribosomal peptides: 2, 3
- Polyketide sugar unit biosynthesis: 2, 2
- Diterpenoid biosynthesis: 2, 1
- tRNA Charging: 2, 3
- Bile acid synthesis: 2, 7
- Histone phosphorylation: 2, 5
- Limonene and pinene degradation: 2, 2
- CoA catabolism: 2, 3
- Isoquinoline alkaloid biosynthesis: 2, 3
- Selenoamino acid metabolism: 2, 4
- Carbon fixation pathways in prokaryotes: 1, 4
- Glycine, serine and threonine metabolism: 1, 1
- Transport, extracellular: 1, 0
- C5-branched dibasic acid metabolism: 1, 2
- Nicotine degradation: 1, 1
- Heparan sulfate degradation: 1, 2
- Glycosphingolipid metabolism: 1, 2
- Arachidonic acid metabolism: 1, 2
- D-Arginine and D-ornithine metabolism: 1, 2
- Cyanoamino acid metabolism: 1, 2
- Lipoate metabolism: 1, 1
- Carbon fixation in photosynthetic organisms: 1, 1